Path2Models BMID000000140806: Folate biosynthesis
Organism: Xanthomonas oryzae pv. oryzae (strain PXO99A)
25 reactions and 18 genes.
The model assigns no subsystems; reactions are grouped by the KEGG pathway of their KEGG reaction, so a group may be only a fragment of its pathway. Arrows are two-way because the pipeline did not curate directions.

1. dihydrofolate:NAD+ oxidoreductase, EC 1.5.1.3
   H(+) + NADH(2-) + folate <=> dihydrofolate(2-) + NAD(+)  (intracellular)
   Genes: PXO_04648

2. 5,6,7,8-tetrahydrofolate:NAD+ oxidoreductase, EC 1.5.1.3
   H(+) + NADH(2-) + dihydrofolate(2-) <=> (6S)-5,6,7,8-tetrahydrofolate + NAD(+)  (intracellular)
   Genes: PXO_04648

3. 5,6,7,8-tetrahydrofolate:NAD+ oxidoreductase, EC 1.5.1.3
   2 H(+) + 2 NADH(2-) + folate <=> (6S)-5,6,7,8-tetrahydrofolate + 2 NAD(+)  (intracellular)
   Genes: PXO_04648

4. 5,6,7,8-tetrahydrofolate:NADP+ oxidoreductase, EC 1.5.1.3
   H(+) + dihydrofolate(2-) + NADPH <=> NADP(+) + (6S)-5,6,7,8-tetrahydrofolate  (intracellular)
   Genes: PXO_04648

5. dihydrofolate:NADP+ oxidoreductase, EC 1.5.1.3
   H(+) + NADPH + folate <=> dihydrofolate(2-) + NADP(+)  (intracellular)
   Genes: PXO_04648

6. 7,8-dihydropteroate:L-glutamate ligase (ADP-forming), EC 6.3.2.12, 6.3.2.17
   H(+) + dihydrofolate(2-) + ADP + phosphate <=> ATP + L-glutamate + 7,8-dihydropteroate  (intracellular)
   Genes: PXO_02507

7. 2-amino-4-hydroxy-6-hydroxymethyl-7,8-dihydropteridine-diphosphate:4-aminobenzoate 2-amino-4-hydroxydihydropteridine-6-methenyltransferase, EC 2.5.1.15
   2-Amino-4-hydroxy-6-hydroxymethyl-7,8-dihydropteridine diphosphate + 4-aminobenzoate <=> diphosphate(3-) + 7,8-dihydropteroate  (intracellular)
   Genes: PXO_00157

8. 2-amino-4-hydroxy-6-hydroxymethyl-7,8-dihydropteridine:4-aminobenzoate 2-amino-4-hydroxydihydropteridine-6-methenyltransferase, EC 2.5.1.15
   H2O + 7,8-dihydropteroate <=> 4-aminobenzoate + 2-amino-6-(hydroxymethyl)-7,8-dihydropteridin-4-ol  (intracellular)
   Genes: PXO_00157

9. ATP:2-amino-4-hydroxy-6-hydroxymethyl-7,8-dihydropteridine 6'-pyrophosphotransferase, EC 2.7.6.3
   H(+) + 2-Amino-4-hydroxy-6-hydroxymethyl-7,8-dihydropteridine diphosphate + AMP <=> ATP + 2-amino-6-(hydroxymethyl)-7,8-dihydropteridin-4-ol  (intracellular)
   Genes: PXO_00691 or PXO_04307

10. 2-amino-4-hydroxy-6-(D-erythro-1,2,3-trihydroxypropyl)-7,8-dihydropteridine glycolaldehyde-lyase, EC 4.1.2.25
   7,8-dihydroneopterin <=> glycolaldehyde + 2-amino-6-(hydroxymethyl)-7,8-dihydropteridin-4-ol  (intracellular)
   Genes: PXO_04103

11. GTP 8,9-lyase (cyclic pyranopterin monophosphate-forming), EC 4.1.99.18
   H2O + GTP <=> diphosphate(3-) + cyclic pyranopterin monophosphate hydrate  (intracellular)
   Genes: PXO_02447 or PXO_02449

12. R09395
   cyclic pyranopterin monophosphate hydrate + 2 a sulfur acceptor <=> Molybdopterin  (intracellular)
   Genes: PXO_02445 or PXO_02446

13. Tetrahydrofolyl-[Glu](n):L-glutamate gamma-ligase (ADP-forming), EC 6.3.2.17
   Tetrahydrofolyl-[Glu](n) + ATP + L-glutamate <=> Tetrahydrofolyl-[Glu](n) + ADP + phosphate  (intracellular)
   Genes: PXO_02507

14. Tetrahydrofolate:L-glutamate gamma-ligase (ADP-forming), EC 6.3.2.17
   ATP + (6S)-5,6,7,8-tetrahydrofolate + L-glutamate <=> a tetrahydrofolate-glutamate + ADP + phosphate  (intracellular)
   Genes: PXO_02507

15. 5,6,7,8-tetrahydrofolate:NADP+ oxidoreductase, EC 1.5.1.3
   2 H(+) + 2 NADPH + folate <=> 2 NADP(+) + (6S)-5,6,7,8-tetrahydrofolate  (intracellular)
   Genes: PXO_04648

16. 7-aminomethyl-7-carbaguanine:NADP+ oxidoreductase, EC 1.7.1.13
   3 H(+) + 7-cyano-7-deazaguanine + 2 NADPH <=> 7-ammoniomethyl-7-deazaguanine + 2 NADP(+)  (intracellular)
   Genes: PXO_03986

17. GTP 8,9-hydrolase, EC 3.5.4.16
   H(+) + H2O + GTP <=> Formamidopyrimidine nucleoside triphosphate  (intracellular)
   Genes: PXO_03535

18. formamidopyrimidine nucleoside triphosphate amidohydrolase, EC 3.5.4.16
   H2O + Formamidopyrimidine nucleoside triphosphate <=> 2 H(+) + formate + triaminopyrimidine triphosphate  (intracellular)
   Genes: PXO_03535

19. 2,5-Diaminopyrimidine nucleoside triphosphate mutase, EC 3.5.4.16
   H(+) + triaminopyrimidine triphosphate <=> 2,5-Diamino-6-(5'-triphosphoryl-3',4'-trihydroxy-2'-oxopentyl)- amino-4-oxopyrimidine  (intracellular)
   Genes: PXO_03535

20. 2-Amino-4-hydroxy-6-(erythro-1,2,3-trihydroxypropyl) dihydropteridine triphosphate hydrolase, EC 3.5.4.16
   H(+) + H2O + 7,8-dihydroneopterin 3'-triphosphate(4-) <=> 2,5-Diamino-6-(5'-triphosphoryl-3',4'-trihydroxy-2'-oxopentyl)- amino-4-oxopyrimidine  (intracellular)
   Genes: PXO_03535

21. 7-carboxy-7-carbaguanine:ammonia ligase (ADP-forming), EC 6.3.4.20
   H(+) + H2O + 7-cyano-7-deazaguanine + ADP + phosphate <=> NH4(+) + ATP + 7-carboxy-7-deazaguanine  (intracellular)
   Genes: PXO_01572

22. 6-carboxy-5,6,7,8-tetrahydropterin ammonia-lyase, EC 4.3.99.3
   H(+) + 6-carboxy-5,6,7,8-tetrahydropterin <=> NH4(+) + 7-carboxy-7-deazaguanine  (intracellular)
   Genes: PXO_01567

23. 2-Amino-4-hydroxy-6-(erythro-1,2,3-trihydroxypropyl) dihydropteridine triphosphate phosphohydrolase (alkaline optimum), EC 3.1.3.1
   3 H2O + 7,8-dihydroneopterin 3'-triphosphate(4-) <=> 2 H(+) + 3 phosphate + 7,8-dihydroneopterin  (intracellular)
   Genes: PXO_01900 or PXO_03244 or PXO_03245

24. 2-amino-4-hydroxy-6-(erythro-1,2,3-trihydroxypropyl) dihydropteridine triphosphate lyase, EC 4.2.3.12
   H(+) + triphosphate(4-) + 6-pyruvoyl-5,6,7,8-tetrahydropterin <=> H(+) + 7,8-dihydroneopterin 3'-triphosphate(4-)  (intracellular)
   Genes: PXO_03145

25. 7,8-dihydroneopterin 3'-triphosphate acetaldehyde-lyase (6-carboxy-5,6,7,8-tetrahydropterin and triphosphate-forming), EC 4.1.2.50
   H(+) + H2O + 7,8-dihydroneopterin 3'-triphosphate(4-) <=> 2 H(+) + 6-carboxy-5,6,7,8-tetrahydropterin + triphosphate(4-) + acetaldehyde  (intracellular)
   Genes: PXO_03145

Genes: PXO_04648, PXO_02507, PXO_00157, PXO_00691, PXO_04307, PXO_04103, PXO_03535, PXO_01900, PXO_03244, PXO_03245, PXO_03145, PXO_02447, PXO_02449, PXO_02445, PXO_02446, PXO_01567, PXO_01572, PXO_03986